TCA cycle VIII (helicobacter) in Blautia obeum ATCC 29174
Subsystem of Generated by homology with MetaCyc database (JunGeng/Microbiota-D3), a genome-scale metabolic model of Blautia obeum ATCC 29174. It holds 3 reactions and 4 genes.

reaction | equation | compartment | EC | gene rule | PMID
FUMHYDR-RXN: fumarase;fumarate hydratase;fumarase C;fumarase A;fumarase B | (S)-malate ⇌ fumarate + H2O | system | 4.2.1.2 | NQ503_RS07670 [WP_005423485.1] | -
CITSYN-RXN: citrate synthase | acetyl-CoA + oxaloacetate + H2O → citrate + CoA + H+ | system | 2.3.3.16, 2.3.3.1 | NQ503_RS11020 [WP_005427564.1] or NQ503_RS13350 [WP_005427614.1] | -
ISOCITDEH-RXN: isocitrate dehydrogenase;NADP-dependent isocitrate dehydrogenase;NADP+-dependent isocitrate dehydrogenase | NADP+ + D-threo-isocitrate ⇌ 2-oxoglutarate + CO2 + NADPH | system | 1.1.1.42 | NQ503_RS07845 [WP_044925189.1] | -

Genes: NQ503_RS07670, NQ503_RS11020, NQ503_RS13350, NQ503_RS07845